De Novo Triacylglycerol Biosynthesis TG(14:0/14:1(9Z)/20:3(5Z,8Z,11Z)) (SMP0016395, PW017270)

Organism: Homo sapiens
Category: Metabolic

Summary
A triglyceride (TG, triacylglycerol, TAG, or triacylglyceride) is an ester derived from glycerol and three fatty acids. Triglycerides are the main constituents of body fat in humans and other animals, as well as vegetable fat. They are also present in the blood to enable the bidirectional transference of adipose fat and blood glucose from the liver, and are a major component of human skin oils. (Wikipedia) De novo biosynthesis of triglycerides is also known as the phosphatidic acid pathway, and it is mainly associated with the liver and adipose tissue. All membrane-localized enzymes are coloured dark green in the image. First, dihydroxyacetone phosphate (or glycerone phosphate) from glycolysis is used by the cytosolic enzyme glycerol-3-phosphate dehydrogenase [NAD(+)] to synthesize sn-glycerol 3-phosphate. Second, the mitochondrial outer membrane enzyme glycerol-3-phosphate acyltransferase esterifies an acyl-group to the sn-1 position of sn-glycerol 3-phosphate to form 1-acyl-sn-glycerol 3-phosphate (lysophosphatidic acid or LPA). The next three steps are localized to the endoplasmic reticulum membrane. The enzyme 1-acyl-sn-glycerol-3-phosphate acyltransferase converts LPA into phosphatidic acid (1,2-diacyl-sn-glycerol 3-phosphate) by esterifying an acyl-group to the sn-2 position of the glycerol backbone. Next, magnesium-dependent phosphatidate phosphatase catalyzes the conversion of phosphatidic acid into diacylglycerol. Last, the enzyme diacylglycerol O-acyltransferase synthesizes triacylglycerol from diacylglycerol and a fatty acyl-CoA.

Proteins
Glycerol-3-phosphate acyltransferase 1, mitochondrial (GPAM, Q9HCL2); Glycerol-3-phosphate dehydrogenase [NAD(+)], cytoplasmic (GPD1, P21695); 1-acyl-sn-glycerol-3-phosphate acyltransferase alpha (AGPAT1, Q99943); Diacylglycerol O-acyltransferase 1 (DGAT1, O75907); Phosphatidate phosphatase LPIN1 (LPIN1, Q14693)

Metabolites
Coenzyme A; DG(14:0/14:1(9Z)/0:0); Dihydroxyacetone phosphate; Glycerol 3-phosphate; Hydrogen Ion; LPA(14:0/0:0); Meadoyl-CoA; Myristoleoyl-CoA; NAD; NADH; PA(14:0/14:1(9Z)); Phosphate; TG(14:0/14:1(9Z)/20:3(5Z,8Z,11Z)); Tetradecanoyl-CoA; Water

Steps
1. NADH + Dihydroxyacetone phosphate + Hydrogen Ion => NAD + Glycerol 3-phosphate; catalysed by Glycerol-3-phosphate dehydrogenase [NAD(+)], cytoplasmic (GPD1)
2. Tetradecanoyl-CoA + Glycerol 3-phosphate => Coenzyme A + LPA(14:0/0:0); catalysed by Glycerol-3-phosphate acyltransferase 1, mitochondrial (GPAM)
3. LPA(14:0/0:0) + Myristoleoyl-CoA => Coenzyme A + PA(14:0/14:1(9Z)); catalysed by 1-acyl-sn-glycerol-3-phosphate acyltransferase alpha (AGPAT1)
4. PA(14:0/14:1(9Z)) + Water => DG(14:0/14:1(9Z)/0:0) + Phosphate; catalysed by Phosphatidate phosphatase LPIN1 (LPIN1)
5. DG(14:0/14:1(9Z)/0:0) + Meadoyl-CoA => Coenzyme A + TG(14:0/14:1(9Z)/20:3(5Z,8Z,11Z)); catalysed by Diacylglycerol O-acyltransferase 1 (DGAT1)

Linked pathways
Glycolysis via Dihydroxyacetone phosphate

References
PMID 18238778, PMID 21873652, PMID 16214399, PMID 8944226, PMID 24549054, PMID 7772607, PMID 14702039, PMID 17974005